Pathway: Metabolic pathways - Brevibacterium linens BS258 (part 6 of 7)
KEGG pathway bly01100
Organism: Brevibacterium linens BS258 (Prokaryotes > Bacteria > Actinomycetota > Brevibacterium)
The steps and any description are KEGG's general ones. This genome's genes are matched to them by orthology.

Further reactions
* ATP <=> 3',5'-Cyclic AMP. ATP <=> 3',5'-Cyclic AMP + Diphosphate (R00089, EC 4.6.1.1). Catalysed by adenylate cyclase: A2T55_07005.
* dATP <=> dADP. dATP + Pyruvate <=> dADP + Phosphoenolpyruvate (R01138, EC 2.7.1.40). Catalysed by pyruvate kinase: A2T55_09770.
* dADP <=> dAMP. ATP + dAMP <=> ADP + dADP (R01547, EC 2.7.4.3). Catalysed by adenylate kinase: A2T55_06025.
* dAMP <=> Deoxyadenosine. dAMP + H2O <=> Deoxyadenosine + Orthophosphate (R02088, EC 3.1.3.5). Catalysed by 5'-nucleotidase: A2T55_13315; 5'-nucleotidase: A2T55_05150.
* Deoxyadenosine <=> Deoxyinosine. Deoxyadenosine + H2O <=> Deoxyinosine + Ammonia (R02556, EC 3.5.4.4). Catalysed by adenosine deaminase: A2T55_12745.
* Deoxyadenosine <=> Adenine. Deoxyadenosine + Orthophosphate <=> Adenine + 2-Deoxy-D-ribose 1-phosphate (R02557, EC 2.4.2.1). Catalysed by purine-nucleoside phosphorylase: A2T55_13015.
* Dimethyl sulfone <=> Methanesulfonic acid. Dimethyl sulfone + 2 Reduced FMN + 2 Oxygen <=> Methanesulfonic acid + Formaldehyde + 2 FMN + 2 H2O (R10203, EC 1.14.14.35). Catalysed by dimethylsulfone monooxygenase: A2T55_04745.
* Methanesulfonic acid <=> Sulfite. Methanesulfonic acid + Reduced FMN + Oxygen <=> FMN + Sulfite + H2O + Formaldehyde (R10206, EC 1.14.14.34, 1.14.14.5). Catalysed by FMN reductase: A2T55_01670, A2T55_12340, A2T55_14255.
* L-Methionine <=> Methanethiol. L-Methionine + H2O <=> Methanethiol + Ammonia + 2-Oxobutanoate (R00654, EC 4.4.1.11). Catalysed by methionine-gamma-lyase: A2T55_08850.
* 1-(5'-Phosphoribosyl)-5-amino-4-imidazolecarboxamide <=> 5-Amino-4-imidazolecarboxyamide. 1-(5'-Phosphoribosyl)-5-amino-4-imidazolecarboxamide + Diphosphate <=> 5-Amino-4-imidazolecarboxyamide + 5-Phospho-alpha-D-ribose 1-diphosphate (R04378, EC 2.4.2.7). Catalysed by adenine phosphoribosyltransferase: A2T55_12260.
* Inosine <=> Hypoxanthine. Inosine + H2O <=> Hypoxanthine + D-Ribose (R01770, EC 3.2.2.1). Catalysed by purine nucleosidase: A2T55_07455.
* Hypoxanthine <=> Deoxyinosine. Deoxyinosine + Orthophosphate <=> Hypoxanthine + 2-Deoxy-D-ribose 1-phosphate (R02748, EC 2.4.2.1). Catalysed by purine-nucleoside phosphorylase: A2T55_13015.
* IMP <=> Hypoxanthine. IMP + Diphosphate <=> Hypoxanthine + 5-Phospho-alpha-D-ribose 1-diphosphate (R01132, EC 2.4.2.8). Catalysed by hypoxanthine phosphoribosyltransferase: A2T55_05250.
* IMP <=> GMP. IMP + Ammonia + NADP+ <=> GMP + NADPH + H+ (R01134, EC 1.7.1.7). Catalysed by GMP reductase: A2T55_08095.
* Dimethylallyl diphosphate <=> tRNA containing 6-isopentenyladenosine. Dimethylallyl diphosphate + tRNA adenine <=> Diphosphate + tRNA containing 6-isopentenyladenosine (R01122, EC 2.5.1.75). Catalysed by tRNA dimethylallyltransferase: A2T55_11475.
* 3-Methyl-2-oxobutanoic acid <=> L-Valine. L-Valine + Pyruvate <=> 3-Methyl-2-oxobutanoic acid + L-Alanine (R01215, EC 2.6.1.66). Catalysed by alanine-synthesizing transaminase: A2T55_00210.
* 3-Methyl-2-oxobutanoic acid <=> [Dihydrolipoyllysine-residue (2-methylpropanoyl)transferase] S-(2-methylpropanoyl)dihydrolipoyllysine. 3-Methyl-2-oxobutanoic acid + Enzyme N6-(lipoyl)lysine <=> [Dihydrolipoyllysine-residue (2-methylpropanoyl)transferase] S-(2-methylpropanoyl)dihydrolipoyllysine + CO2 (R01701, EC 1.2.4.4). Catalysed by 2-oxoisovalerate dehydrogenase E1 component subunit alpha: A2T55_01240, A2T55_16975; 2-oxoisovalerate dehydrogenase E1 component subunit beta: A2T55_01235, A2T55_16970.
* 2-Oxobutanoate <=> 2-(alpha-Hydroxypropyl)thiamine diphosphate. 2-Oxobutanoate + Thiamin diphosphate <=> 2-(alpha-Hydroxypropyl)thiamine diphosphate + CO2 (R10996, EC 1.2.4.4). Catalysed by 2-oxoisovalerate dehydrogenase E1 component subunit alpha: A2T55_01240, A2T55_16975; 2-oxoisovalerate dehydrogenase E1 component subunit beta: A2T55_01235, A2T55_16970.
* 2-(alpha-Hydroxypropyl)thiamine diphosphate <=> Enzyme N6-(S-propyldihydrolipoyl)lysine. 2-(alpha-Hydroxypropyl)thiamine diphosphate + Enzyme N6-(lipoyl)lysine <=> Enzyme N6-(S-propyldihydrolipoyl)lysine + Thiamin diphosphate (R10997, EC 1.2.4.4). Catalysed by 2-oxoisovalerate dehydrogenase E1 component subunit alpha: A2T55_01240, A2T55_16975; 2-oxoisovalerate dehydrogenase E1 component subunit beta: A2T55_01235, A2T55_16970.
* (S)-3-Methyl-2-oxopentanoic acid <=> [Dihydrolipoyllysine-residue (2-methylpropanoyl)transferase] S-(2-methylbutanoyl)dihydrolipoyllysine. (S)-3-Methyl-2-oxopentanoic acid + Enzyme N6-(lipoyl)lysine <=> [Dihydrolipoyllysine-residue (2-methylpropanoyl)transferase] S-(2-methylbutanoyl)dihydrolipoyllysine + CO2 (R04225, EC 1.2.4.4). Catalysed by 2-oxoisovalerate dehydrogenase E1 component subunit alpha: A2T55_01240, A2T55_16975; 2-oxoisovalerate dehydrogenase E1 component subunit beta: A2T55_01235, A2T55_16970.
* (S)-2-Methylbutanoyl-CoA <=> [Dihydrolipoyllysine-residue (2-methylpropanoyl)transferase] S-(2-methylbutanoyl)dihydrolipoyllysine. (S)-2-Methylbutanoyl-CoA + Enzyme N6-(dihydrolipoyl)lysine <=> CoA + [Dihydrolipoyllysine-residue (2-methylpropanoyl)transferase] S-(2-methylbutanoyl)dihydrolipoyllysine (R03174, EC 2.3.1.168). Catalysed by 2-oxoisovalerate dehydrogenase E2 component (dihydrolipoyl transacylase): A2T55_01230, A2T55_16965.
* D-Fructose <=> D-Fructose 6-phosphate. ATP + D-Fructose <=> ADP + D-Fructose 6-phosphate (R00760, EC 2.7.1.4). Catalysed by fructokinase: A2T55_07445.
* D-Fructose 1-phosphate <=> Glycerone phosphate. D-Fructose 1-phosphate <=> Glycerone phosphate + D-Glyceraldehyde (R02568, EC 4.1.2.13). Catalysed by fructose-bisphosphate aldolase, class II: A2T55_16250.
* alpha-D-Glucose <=> beta-D-Glucose (R01602, EC 5.1.3.3). Catalysed by aldose 1-epimerase: A2T55_12095.
* beta-D-Glucose <=> beta-D-Glucose 6-phosphate. ATP + beta-D-Glucose <=> ADP + beta-D-Glucose 6-phosphate (R01600, EC 2.7.1.2). Catalysed by glucokinase: A2T55_03260.
* beta-D-Glucose <=> beta-D-Glucose 6-phosphate. Polyphosphate + beta-D-Glucose <=> Polyphosphate + beta-D-Glucose 6-phosphate (R02187, EC 2.7.1.63). Catalysed by polyphosphate glucokinase: A2T55_08925.
* alpha-D-Glucose 6-phosphate <=> alpha-D-Glucose. Protein N(pi)-phospho-L-histidine + D-Glucose <=> Protein histidine + alpha-D-Glucose 6-phosphate (R02738, EC 2.7.1.199). Catalysed by sugar PTS system EIIA component: A2T55_12270.
* CTP <=> CMP. CTP + H2O <=> CMP + Diphosphate (R00515, EC 3.6.1.-). Catalysed by nucleoside triphosphate pyrophosphatase: A2T55_07270.
* CMP <=> Cytidine. CMP + H2O <=> Cytidine + Orthophosphate (R00511, EC 3.1.3.5). Catalysed by 5'-nucleotidase: A2T55_13315; 5'-nucleotidase: A2T55_05150.
* Cytidine <=> Uridine. Cytidine + H2O <=> Uridine + Ammonia (R01878, EC 3.5.4.5). Catalysed by cytidine deaminase: A2T55_13035.
* CMP <=> Cytidine. ATP + Cytidine <=> ADP + CMP (R00513, EC 2.7.1.48). Catalysed by uridine kinase: A2T55_04315.
* CMP <=> Cytidine. UTP + Cytidine <=> UDP + CMP (R00516). Catalysed by uridine kinase: A2T55_04315.
* CMP <=> Cytidine. GTP + Cytidine <=> GDP + CMP (R00517, EC 2.7.1.48). Catalysed by uridine kinase: A2T55_04315.
* CMP <=> Cytidine. dATP + Cytidine <=> dADP + CMP (R01548). Catalysed by uridine kinase: A2T55_04315.
* CMP <=> Cytidine. dGTP + Cytidine <=> dGDP + CMP (R02091). Catalysed by uridine kinase: A2T55_04315.
* CMP <=> Cytidine. dCTP + Cytidine <=> dCDP + CMP (R02371). Catalysed by uridine kinase: A2T55_04315.
* CMP <=> Cytidine. dUTP + Cytidine <=> dUDP + CMP (R02372). Catalysed by uridine kinase: A2T55_04315.
* CDP <=> CMP. ATP + CMP <=> ADP + CDP (R00512, EC 2.7.4.25). Catalysed by CMP/dCMP kinase: A2T55_10860.
* dCTP <=> dUTP. dCTP + H2O <=> dUTP + Ammonia (R02325, EC 3.5.4.13). Catalysed by dCTP deaminase: A2T55_16885.
* dUDP <=> dUMP. ATP + dUMP <=> ADP + dUDP (R02098, EC 2.7.4.9). Catalysed by dTMP kinase: A2T55_05060.
* Cadaverine <=> 5-Aminopentanal. Cadaverine + H2O + Oxygen <=> 5-Aminopentanal + Ammonia + Hydrogen peroxide (R06740, EC 1.4.3.21). Catalysed by primary-amine oxidase: A2T55_03850.
* D-Serine <=> Pyruvate. D-Serine <=> Pyruvate + Ammonia (R00221, EC 4.3.1.18). Catalysed by D-serine dehydratase: A2T55_00310.
* L-Serine <=> Dehydroalanine. L-Serine <=> Dehydroalanine + H2O (R00590, EC 4.3.1.17). Catalysed by L-serine dehydratase: A2T55_01340, A2T55_02735.
* L-Serine <=> 5,10-Methylenetetrahydromethanopterin. L-Serine + 5,6,7,8-Tetrahydromethanopterin <=> 5,10-Methylenetetrahydromethanopterin + Glycine + H2O (R09099, EC 2.1.2.1). Catalysed by glycine hydroxymethyltransferase: A2T55_01315, A2T55_06110.
* D-Glycerate <=> 2-Hydroxy-3-oxopropanoate. D-Glycerate + NAD+ <=> 2-Hydroxy-3-oxopropanoate + NADH + H+ (R01745, EC 1.1.1.60). Catalysed by 2-hydroxy-3-oxopropionate reductase: A2T55_04450.
* D-Glycerate <=> 2-Hydroxy-3-oxopropanoate. D-Glycerate + NADP+ <=> 2-Hydroxy-3-oxopropanoate + NADPH + H+ (R01747, EC 1.1.1.60). Catalysed by 2-hydroxy-3-oxopropionate reductase: A2T55_04450.
* Chitobiose <=> N-Acetyl-D-glucosamine. Chitobiose + H2O <=> 2 N-Acetyl-D-glucosamine (R00022, EC 3.2.1.52). Catalysed by beta-N-acetylhexosaminidase: A2T55_13130.
* Uroporphyrinogen I <=> Coproporphyrinogen I. Uroporphyrinogen I <=> Coproporphyrinogen I + 4 CO2 (R04972, EC 4.1.1.37). Catalysed by uroporphyrinogen decarboxylase: A2T55_10430.
* Heme <=> Heme O. Heme + H2O + trans,trans-Farnesyl diphosphate <=> Heme O + Diphosphate (R07411, EC 2.5.1.141). Catalysed by heme o synthase: A2T55_09625.
* Heme O <=> Heme A. Heme O + H2O + 2 Acceptor <=> Heme A + 2 Reduced acceptor (R07412, EC 1.17.99.9). Catalysed by heme a synthase: A2T55_09615.
* Heme <=> Biliverdin. Heme + 6 Reduced ferredoxin + 3 Oxygen + 6 H+ <=> Biliverdin + Fe2+ + CO + 6 Oxidized ferredoxin + 3 H2O (R11579, EC 1.14.15.20). Catalysed by heme oxygenase (biliverdin-producing, ferredoxin): A2T55_13200.
* Hydroxyproline <=> L-1-Pyrroline-3-hydroxy-5-carboxylate. Hydroxyproline + NAD+ <=> L-1-Pyrroline-3-hydroxy-5-carboxylate + NADH + H+ (R03291, EC 1.5.1.2). Catalysed by pyrroline-5-carboxylate reductase: A2T55_05465, A2T55_13675.
* Hydroxyproline <=> L-1-Pyrroline-3-hydroxy-5-carboxylate. Hydroxyproline + NADP+ <=> L-1-Pyrroline-3-hydroxy-5-carboxylate + NADPH + H+ (R03293, EC 1.5.1.2). Catalysed by pyrroline-5-carboxylate reductase: A2T55_05465, A2T55_13675.
* L-Proline <=> D-Proline (R01255, EC 5.1.1.4). Catalysed by proline racemase: A2T55_00265, A2T55_04100, A2T55_15705.
* alpha-D-Ribose 1-phosphate <=> D-Ribose 5-phosphate (R01057, EC 5.4.2.2). Catalysed by phosphoglucomutase: A2T55_02900.
* UMP <=> UTP. UTP + H2O <=> UMP + Diphosphate (R00662, EC 3.6.1.-). Catalysed by nucleoside triphosphate pyrophosphatase: A2T55_07270.
* UMP <=> Uridine. UMP + H2O <=> Uridine + Orthophosphate (R00963, EC 3.1.3.5). Catalysed by 5'-nucleotidase: A2T55_13315; 5'-nucleotidase: A2T55_05150.
* UMP <=> Uracil. UMP + Diphosphate <=> Uracil + 5-Phospho-alpha-D-ribose 1-diphosphate (R00966, EC 2.4.2.9). Catalysed by uracil phosphoribosyltransferase: A2T55_04400; pyrimidine operon attenuation protein / uracil phosphoribosyltransferase: A2T55_09935.
* UMP <=> Uridine. UTP + Uridine <=> UDP + UMP (R00967). Catalysed by uridine kinase: A2T55_04315.
* UMP <=> Uridine. GTP + Uridine <=> GDP + UMP (R00968, EC 2.7.1.48). Catalysed by uridine kinase: A2T55_04315.
* UMP <=> Uridine. ITP + Uridine <=> IDP + UMP (R00970). Catalysed by uridine kinase: A2T55_04315.
* UMP <=> Uridine. dGTP + Uridine <=> dGDP + UMP (R01880). Catalysed by uridine kinase: A2T55_04315.
* UMP <=> Uridine. dTTP + Uridine <=> dTDP + UMP (R02097). Catalysed by uridine kinase: A2T55_04315.
* UMP <=> Uridine. dCTP + Uridine <=> dCDP + UMP (R02327). Catalysed by uridine kinase: A2T55_04315.
* UMP <=> Uridine. dUTP + Uridine <=> dUDP + UMP (R02332). Catalysed by uridine kinase: A2T55_04315.
* Thiamin diphosphate <=> Thiamin monophosphate. Thiamin diphosphate + H2O <=> Thiamin monophosphate + Orthophosphate (R00615, EC 3.6.1.-). Catalysed by ribosome biogenesis GTPase / thiamine phosphate phosphatase: A2T55_08060.
* Thiamin diphosphate <=> Thiamin triphosphate. Thiamin diphosphate + ADP <=> Thiamin triphosphate + AMP (R11319, EC 2.7.4.3). Catalysed by adenylate kinase: A2T55_06025.
* Inositol 1-phosphate <=> myo-Inositol. Inositol 1-phosphate + H2O <=> myo-Inositol + Orthophosphate (R01185, EC 3.1.3.25). Catalysed by myo-inositol-1(or 4)-monophosphatase: A2T55_02570.
* 4-Hydroxybenzoate <=> 4-Hydroxybenzaldehyde. 4-Hydroxybenzaldehyde + NAD+ + H2O <=> 4-Hydroxybenzoate + NADH + H+ (R01293, EC 1.2.1.28). Catalysed by benzaldehyde dehydrogenase (NAD): A2T55_04280.
* 4-Hydroxybenzoate <=> 3,4-Dihydroxybenzoate. 4-Hydroxybenzoate + Oxygen + NADPH + H+ <=> 3,4-Dihydroxybenzoate + NADP+ + H2O (R01298, EC 1.14.13.2). Catalysed by p-hydroxybenzoate 3-monooxygenase: A2T55_04155.
* 2-Polyprenyl-6-methoxy-1,4-benzoquinone <=> 2-Polyprenyl-3-methyl-6-methoxy-1,4-benzoquinone. 2-Polyprenyl-6-methoxy-1,4-benzoquinone + S-Adenosyl-L-methionine <=> 2-Polyprenyl-3-methyl-6-methoxy-1,4-benzoquinone + S-Adenosyl-L-homocysteine (R08774). Catalysed by demethylmenaquinone methyltransferase / 2-methoxy-6-polyprenyl-1,4-benzoquinol methylase: A2T55_05625.
* Links Ubiquinol and Ubiquinone. 2 Ubiquinol + Oxygen + 4 H+ <=> 2 Ubiquinone + 2 H2O + 4 H+ (R11325, EC 7.1.1.7). Catalysed by cytochrome bd ubiquinol oxidase subunit I: A2T55_10530; cytochrome bd ubiquinol oxidase subunit II: A2T55_10525.
* L-Homocysteine <=> L-Methionine. S-Methyl-L-methionine + L-Homocysteine <=> 2 L-Methionine (R11063, EC 2.1.1.10). Catalysed by homocysteine S-methyltransferase: A2T55_04575.
* meso-2,6-Diaminoheptanedioate <=> UDP-N-acetylmuramoyl-L-alanyl-gamma-D-glutamyl-meso-2,6-diaminopimelate. ATP + UDP-N-acetylmuramoyl-L-alanyl-D-glutamate + meso-2,6-Diaminoheptanedioate <=> ADP + Orthophosphate + UDP-N-acetylmuramoyl-L-alanyl-gamma-D-glutamyl-meso-2,6-diaminopimelate (R02788, EC 6.3.2.13). Catalysed by UDP-N-acetylmuramoyl-L-alanyl-D-glutamate--2,6-diaminopimelate ligase: A2T55_10660.
* UDP-N-acetylmuramoyl-L-alanyl-gamma-D-glutamyl-meso-2,6-diaminopimelate <=> UDP-N-acetylmuramoyl-L-alanyl-D-glutamyl-6-carboxy-L-lysyl-D-alanyl-D-alanine. ATP + UDP-N-acetylmuramoyl-L-alanyl-gamma-D-glutamyl-meso-2,6-diaminopimelate + D-Alanyl-D-alanine <=> ADP + Orthophosphate + UDP-N-acetylmuramoyl-L-alanyl-D-glutamyl-6-carboxy-L-lysyl-D-alanyl-D-alanine (R04617, EC 6.3.2.10). Catalysed by UDP-N-acetylmuramoyl-tripeptide--D-alanyl-D-alanine ligase: A2T55_10655.
* UDP-N-acetylmuramoyl-L-alanyl-D-glutamyl-6-carboxy-L-lysyl-D-alanyl-D-alanine <=> Undecaprenyl-diphospho-N-acetylmuramoyl-L-alanyl-D-glutamyl-meso-2,6-diaminopimeloyl-D-alanyl-D-alanine. UDP-N-acetylmuramoyl-L-alanyl-D-glutamyl-6-carboxy-L-lysyl-D-alanyl-D-alanine + di-trans,poly-cis-Undecaprenyl phosphate <=> UMP + Undecaprenyl-diphospho-N-acetylmuramoyl-L-alanyl-D-glutamyl-meso-2,6-diaminopimeloyl-D-alanyl-D-alanine (R05630, EC 2.7.8.13). Catalysed by phospho-N-acetylmuramoyl-pentapeptide-transferase: A2T55_10650.
* Undecaprenyl-diphospho-N-acetylmuramoyl-L-alanyl-D-glutamyl-meso-2,6-diaminopimeloyl-D-alanyl-D-alanine <=> Undecaprenyl-diphospho-N-acetylmuramoyl-(N-acetylglucosamine)-L-alanyl-D-glutamyl-meso-2,6-diaminopimeloyl-D-alanyl-D-alanine. Undecaprenyl-diphospho-N-acetylmuramoyl-L-alanyl-D-glutamyl-meso-2,6-diaminopimeloyl-D-alanyl-D-alanine + UDP-N-acetyl-alpha-D-glucosamine <=> Undecaprenyl-diphospho-N-acetylmuramoyl-(N-acetylglucosamine)-L-alanyl-D-glutamyl-meso-2,6-diaminopimeloyl-D-alanyl-D-alanine + UDP (R05032, EC 2.4.1.227). Catalysed by UDP-N-acetylglucosamine--N-acetylmuramyl-(pentapeptide) pyrophosphoryl-undecaprenol N-acetylglucosamine transferase: A2T55_10635.
* UDP-glucose <=> alpha,alpha'-Trehalose 6-phosphate. UDP-glucose + alpha-D-Glucose 6-phosphate <=> UDP + alpha,alpha'-Trehalose 6-phosphate (R02737, EC 2.4.1.15). Catalysed by trehalose 6-phosphate synthase: A2T55_03120.
* alpha,alpha'-Trehalose 6-phosphate <=> alpha,alpha-Trehalose. alpha,alpha'-Trehalose 6-phosphate + H2O <=> alpha,alpha-Trehalose + Orthophosphate (R02778, EC 3.1.3.12). Catalysed by trehalose 6-phosphate phosphatase: A2T55_14875.
* Cellobiose <=> D-Glucose. Cellobiose + H2O <=> 2 D-Glucose (R00306, EC 3.2.1.21). Catalysed by beta-glucosidase: A2T55_08555.
* Cellodextrin <=> Cellobiose. Cellodextrin + (n-2) H2O <=> (n-2) D-Glucose + Cellobiose (R02887, EC 3.2.1.21). Catalysed by beta-glucosidase: A2T55_08555.
* beta-D-Glucoside <=> D-Glucose. beta-D-Glucoside + H2O <=> D-Glucose + ROH (R03527, EC 3.2.1.21). Catalysed by beta-glucosidase: A2T55_08555.
* D-Glucuronolactone <=> D-Glucarate. D-Glucuronolactone + NAD+ + 2 H2O <=> D-Glucarate + NADH + H+ (R02957, EC 1.2.1.3). Catalysed by aldehyde dehydrogenase (NAD+): A2T55_03695, A2T55_06735, A2T55_14780.
* D-Glucarate <=> 5-Dehydro-4-deoxy-D-glucarate. D-Glucarate <=> 5-Dehydro-4-deoxy-D-glucarate + H2O (R02752, EC 4.2.1.40). Catalysed by glucarate dehydratase: A2T55_01735, gudD (A2T55_01755).
* 5-Dehydro-4-deoxy-D-glucarate <=> 2,5-Dioxopentanoate. 5-Dehydro-4-deoxy-D-glucarate <=> 2,5-Dioxopentanoate + H2O + CO2 (R02279, EC 4.2.1.41). Catalysed by 5-dehydro-4-deoxyglucarate dehydratase: A2T55_01745.
* D-Glucarate <=> 2-Dehydro-3-deoxy-D-glucarate. D-Glucarate <=> 2-Dehydro-3-deoxy-D-glucarate + H2O (R08056, EC 4.2.1.40). Catalysed by glucarate dehydratase: A2T55_01735, gudD.
* O-Succinyl-L-homoserine <=> 2-Oxobutanoate. O-Succinyl-L-homoserine + H2O <=> 2-Oxobutanoate + Succinate + Ammonia (R00999, EC 2.5.1.48). Catalysed by cystathionine gamma-synthase: A2T55_14520.
* O-Succinyl-L-homoserine <=> L-Homocysteine. O-Succinyl-L-homoserine + Hydrogen sulfide <=> L-Homocysteine + Succinate (R01288, EC 2.5.1.48). Catalysed by cystathionine gamma-synthase: A2T55_14520.
* Indole-3-acetaldehyde <=> Indole-3-acetate. Indole-3-acetaldehyde + NAD+ + H2O <=> Indole-3-acetate + NADH + H+ (R02678, EC 1.2.1.3). Catalysed by aldehyde dehydrogenase (NAD+): A2T55_03695, A2T55_06735, A2T55_14780.
* (Indol-3-yl)acetamide <=> Indole-3-acetate. (Indol-3-yl)acetamide + H2O <=> Indole-3-acetate + Ammonia (R03096, EC 3.5.1.4). Catalysed by amidase: A2T55_04820, A2T55_09155, A2T55_15935.
* 3-Indoleacetonitrile <=> Indole-3-acetate. 3-Indoleacetonitrile + 2 H2O <=> Indole-3-acetate + Ammonia (R03093, EC 3.5.5.1). Catalysed by nitrilase: A2T55_01845.
* Phenylacetyl-CoA <=> Phenylacetic acid. Phenylacetyl-CoA + H2O <=> Phenylacetic acid + CoA (R09840, EC 3.1.2.-). Catalysed by acyl-CoA thioesterase: A2T55_01415.
* 3,4-Dihydroxyphenylacetaldehyde <=> 3,4-Dihydroxyphenylacetate. 3,4-Dihydroxyphenylacetaldehyde + NAD+ + H2O <=> 3,4-Dihydroxyphenylacetate + NADH + H+ (R03300, EC 1.2.1.39). Catalysed by phenylacetaldehyde dehydrogenase: A2T55_11065.
* L-Formylkynurenine <=> Formylanthranilate. L-Formylkynurenine + H2O <=> Formylanthranilate + L-Alanine (R03936, EC 3.7.1.3). Catalysed by kynureninase: A2T55_00050.
* Anthranilate <=> L-Kynurenine. L-Kynurenine + H2O <=> Anthranilate + L-Alanine (R00987, EC 3.7.1.3). Catalysed by kynureninase: A2T55_00050.
* 3-Hydroxyanthranilate <=> Cinnavalininate. 2 3-Hydroxyanthranilate + 4 Oxygen <=> Cinnavalininate + 2 Superoxide + 2 Hydrogen peroxide + 2 H+ (R02670, EC 1.11.1.21, 1.11.1.6). Catalysed by catalase: A2T55_03785; catalase-peroxidase: A2T55_05890.
* Nicotinate D-ribonucleotide <=> Nicotinate. Nicotinate D-ribonucleotide + Diphosphate + ADP + Orthophosphate <=> Nicotinate + 5-Phospho-alpha-D-ribose 1-diphosphate + ATP + H2O + H+ (R01724, EC 6.3.4.21). Catalysed by nicotinate phosphoribosyltransferase: A2T55_06220.
* Nicotinate <=> Nicotinamide. Nicotinamide + H2O <=> Nicotinate + Ammonia (R01268, EC 3.5.1.19). Catalysed by nicotinamidase/pyrazinamidase: A2T55_15625.
* Nicotinate D-ribonucleotide <=> Deamino-NAD+. Deamino-NAD+ + H2O <=> AMP + Nicotinate D-ribonucleotide (R03004, EC 3.6.1.22). Catalysed by NAD+ diphosphatase: A2T55_08000.
* Nicotinate D-ribonucleotide <=> Nicotinate D-ribonucleoside. Nicotinate D-ribonucleotide + H2O <=> Nicotinate D-ribonucleoside + Orthophosphate (R03346, EC 3.1.3.5). Catalysed by 5'-nucleotidase: A2T55_13315; 5'-nucleotidase: A2T55_05150.
* Nicotinate D-ribonucleoside <=> Nicotinate. Nicotinate D-ribonucleoside + Orthophosphate <=> Nicotinate + alpha-D-Ribose 1-phosphate + H+ (R02295, EC 2.4.2.1). Catalysed by purine-nucleoside phosphorylase: A2T55_13015.
* NAD+ <=> NADP+. ATP + NAD+ <=> ADP + NADP+ (R00104, EC 2.7.1.23). Catalysed by NAD+ kinase: A2T55_10940.
* dGDP <=> dGTP. dGTP + Pyruvate <=> dGDP + Phosphoenolpyruvate (R01858, EC 2.7.1.40). Catalysed by pyruvate kinase: A2T55_09770.
* dGDP <=> dGMP. ATP + dGMP <=> ADP + dGDP (R02090, EC 2.7.4.8). Catalysed by guanylate kinase: A2T55_09895.
* dCDP <=> dCMP. ATP + dCMP <=> ADP + dCDP (R01665, EC 2.7.4.25). Catalysed by CMP/dCMP kinase: A2T55_10860.
* Links Enzyme N6-(lipoyl)lysine + 4-Methyl-2-oxopentanoate and [Dihydrolipoyllysine-residue (2-methylpropanoyl)transferase] S-(3-methylbutanoyl)dihydrolipoyllysine. 4-Methyl-2-oxopentanoate + Enzyme N6-(lipoyl)lysine <=> [Dihydrolipoyllysine-residue (2-methylpropanoyl)transferase] S-(3-methylbutanoyl)dihydrolipoyllysine + CO2 (R01702, EC 1.2.4.4). Catalysed by 2-oxoisovalerate dehydrogenase E1 component subunit alpha: A2T55_01240, A2T55_16975; 2-oxoisovalerate dehydrogenase E1 component subunit beta: A2T55_01235, A2T55_16970.
* L-Alanine <=> Pyruvate. L-Alanine + NAD+ + H2O <=> Pyruvate + Ammonia + NADH + H+ (R00396, EC 1.4.1.1). Catalysed by alanine dehydrogenase: A2T55_08940.
* L-Alanine <=> D-Alanine (R00401, EC 5.1.1.1). Catalysed by alanine racemase: A2T55_13220.
* 2,3-Dihydroxytoluene <=> 2-Hydroxy-6-keto-2,4-heptadienoate. 2,3-Dihydroxytoluene + Oxygen <=> 2-Hydroxy-6-keto-2,4-heptadienoate (R04089, EC 1.13.11.2). Catalysed by catechol 2,3-dioxygenase: A2T55_06690.
* Formate <=> CO2. Formate + NAD+ <=> H+ + CO2 + NADH (R00519, EC 1.17.1.9). Catalysed by formate dehydrogenase major subunit: A2T55_00435, A2T55_00440; formate dehydrogenase iron-sulfur subunit: A2T55_00430.
* 4-Guanidinobutanamide <=> 4-Guanidinobutanoate. 4-Guanidinobutanamide + H2O <=> 4-Guanidinobutanoate + Ammonia (R03180, EC 3.5.1.4). Catalysed by amidase: A2T55_04820, A2T55_09155, A2T55_15935.
* Indole <=> L-Tryptophan. L-Serine + Indole <=> L-Tryptophan + H2O (R00674, EC 4.2.1.20). Catalysed by tryptophan synthase alpha chain: A2T55_09790; tryptophan synthase beta chain: A2T55_09795.
* 3-Dehydroshikimate <=> Shikimate. Shikimate + NAD+ <=> 3-Dehydroshikimate + NADH + H+ (R06847, EC 1.1.1.24). Catalysed by quinate/shikimate dehydrogenase (NAD+): A2T55_15545.
* Pyridoxal phosphate <=> Pyridoxamine phosphate. Pyridoxamine phosphate + H2O + Oxygen <=> Pyridoxal phosphate + Ammonia + Hydrogen peroxide (R00277, EC 1.4.3.5). Catalysed by pyridoxamine 5'-phosphate oxidase: A2T55_14635.
* Pyridoxamine phosphate <=> Pyridoxamine. ATP + Pyridoxamine <=> ADP + Pyridoxamine phosphate (R02493, EC 2.7.1.35). Catalysed by pyridoxine kinase: A2T55_09480.
* D-Gluconic acid <=> 6-Phospho-D-gluconate. ATP + D-Gluconic acid <=> ADP + 6-Phospho-D-gluconate (R01737, EC 2.7.1.12). Catalysed by gluconokinase: A2T55_13090.
* O-Phospho-L-serine <=> L-Cysteine. O-Phospho-L-serine + Hydrogen sulfide <=> L-Cysteine + Orthophosphate (R07274, EC 2.5.1.47). Catalysed by cysteine synthase: A2T55_12355.
* Thiamine <=> 5-(2-Hydroxyethyl)-4-methylthiazole + 4-Amino-5-hydroxymethyl-2-methylpyrimidine. Thiamine + H2O <=> 4-Amino-5-hydroxymethyl-2-methylpyrimidine + 5-(2-Hydroxyethyl)-4-methylthiazole + H+ (R02133, EC 3.5.99.2). Catalysed by thiaminase (transcriptional activator TenA): A2T55_03760, A2T55_13435.
* 4-Amino-5-aminomethyl-2-methylpyrimidine <=> 4-Amino-5-hydroxymethyl-2-methylpyrimidine. 4-Amino-5-aminomethyl-2-methylpyrimidine + H2O <=> 4-Amino-5-hydroxymethyl-2-methylpyrimidine + Ammonia (R09993, EC 3.5.99.2). Catalysed by thiaminase (transcriptional activator TenA): A2T55_03760, A2T55_13435.
* Thymine <=> Thymidine. Thymidine + Orthophosphate <=> Thymine + 2-Deoxy-D-ribose 1-phosphate (R01570, EC 2.4.2.4). Catalysed by thymidine phosphorylase: A2T55_13030.
* Thymidine <=> dTMP. ATP + Thymidine <=> ADP + dTMP (R01567, EC 2.7.1.21). Catalysed by thymidine kinase: A2T55_07505, A2T55_07790.
* dTTP <=> dTMP. dTTP + H2O <=> dTMP + Diphosphate (R11323, EC 3.6.1.-). Catalysed by nucleoside triphosphate pyrophosphatase: A2T55_07270.
* Thymidine <=> dTMP. dTMP + H2O <=> Thymidine + Orthophosphate (R01569, EC 3.1.3.5). Catalysed by 5'-nucleotidase: A2T55_13315; 5'-nucleotidase: A2T55_05150.
* 7,8-Diaminononanoate <=> 8-Amino-7-(carboxyamino)nonanoate. 7,8-Diaminononanoate + CO2 <=> 8-Amino-7-(carboxyamino)nonanoate (R12933, EC 6.3.3.3). Catalysed by dethiobiotin synthetase: A2T55_06440.
* 3-Hydroxypimeloyl-CoA <=> 3-Oxopimeloyl-CoA. 3-Hydroxypimeloyl-CoA + NAD+ <=> 3-Oxopimeloyl-CoA + NADH + H+ (R05305, EC 1.1.1.35). Catalysed by 3-hydroxyacyl-CoA dehydrogenase / enoyl-CoA hydratase / 3-hydroxybutyryl-CoA epimerase: A2T55_05090.
* 3-Oxopimeloyl-CoA <=> Glutaryl-CoA. 3-Oxopimeloyl-CoA + CoA <=> Glutaryl-CoA + Acetyl-CoA (R05586, EC 2.3.1.16). Catalysed by acetyl-CoA acyltransferase: A2T55_10810, A2T55_03290.
* Biotin <=> Biotinyl-5'-AMP. ATP + Biotin <=> Diphosphate + Biotinyl-5'-AMP (R01074, EC 6.3.4.15). Catalysed by BirA family transcriptional regulator, biotin operon repressor / biotin---[acetyl-CoA-carboxylase] ligase: A2T55_07000.
* Biotinyl-5'-AMP <=> Holo-[carboxylase]. Biotinyl-5'-AMP + Apo-[carboxylase] <=> AMP + Holo-[carboxylase] (R05145, EC 6.3.4.15). Catalysed by BirA family transcriptional regulator, biotin operon repressor / biotin---[acetyl-CoA-carboxylase] ligase: A2T55_07000.
* (S)-Allantoin <=> (R)(-)-Allantoin (R03925, EC 5.1.99.3). Catalysed by allantoin racemase: A2T55_06960.
* (S)-Ureidoglycine <=> (S)-Ureidoglycolate. (S)-Ureidoglycine + H2O <=> (S)-Ureidoglycolate + Ammonia (R05554, EC 3.5.3.26). Catalysed by (S)-ureidoglycine aminohydrolase: A2T55_04545.
* Urea <=> HCO3-. Urea + 2 H2O <=> HCO3- + 2 Ammonia (R13420, EC 3.5.1.5). Catalysed by urease subunit alpha: ureC (A2T55_02615); urease subunit beta: A2T55_02610; urease subunit gamma: A2T55_02605.
* HCO3- <=> CO2. HCO3- + H+ <=> CO2 + H2O (R10092, EC 4.2.1.1). Catalysed by carbonic anhydrase: A2T55_07325.
* Maltose <=> alpha-Maltose 1-phosphate. ATP + Maltose <=> ADP + alpha-Maltose 1-phosphate (R09945, EC 2.7.1.175). Catalysed by maltokinase: A2T55_15770.
* 4a-Hydroxytetrahydrobiopterin <=> Dihydrobiopterin. 4a-Hydroxytetrahydrobiopterin <=> Dihydrobiopterin + H2O (R04734, EC 4.2.1.96). Catalysed by 4a-hydroxytetrahydrobiopterin dehydratase: A2T55_15530.
* Naringenin <=> Naringenin 7-O-beta-D-glucoside. Naringenin 7-O-beta-D-glucoside + H2O <=> Naringenin + beta-D-Glucose (R13081, EC 3.2.1.21). Catalysed by beta-glucosidase: A2T55_08555.
* Tyramine <=> 4-Hydroxyphenylacetaldehyde. Tyramine + H2O + Oxygen <=> 4-Hydroxyphenylacetaldehyde + Ammonia + Hydrogen peroxide (R02382, EC 1.4.3.21). Catalysed by primary-amine oxidase: A2T55_03850.
* L-2,4-Diaminobutanoate <=> 1,3-Diaminopropane. L-2,4-Diaminobutanoate <=> 1,3-Diaminopropane + CO2 (R07650, EC 4.1.1.86). Catalysed by L-2,4-diaminobutyrate decarboxylase: A2T55_13495.
* 1,3-Diaminopropane <=> 3-Aminopropanal. 1,3-Diaminopropane + Oxygen + H2O <=> 3-Aminopropanal + Ammonia + Hydrogen peroxide (R03139, EC 1.4.3.21). Catalysed by primary-amine oxidase: A2T55_03850.
* (S)-4-Hydroxymandelonitrile <=> Dhurrin. Dhurrin + H2O <=> (S)-4-Hydroxymandelonitrile + beta-D-Glucose (R10035, EC 3.2.1.21). Catalysed by beta-glucosidase: A2T55_08555.
* Reduced FMN <=> FMN. Reduced FMN + NADP+ <=> FMN + NADPH + H+ (R05706, EC 1.5.1.38). Catalysed by FMN reductase: A2T55_01670, A2T55_12340, A2T55_14255.
* 2-Hydroxyhepta-2,4-dienedioate <=> 2,4-Dihydroxyhept-2-enedioate. 2-Hydroxyhepta-2,4-dienedioate + H2O <=> 2,4-Dihydroxyhept-2-enedioate (R06897, EC 4.2.1.-). Catalysed by 2-oxo-hept-3-ene-1,7-dioate hydratase: A2T55_04365.
* 2-Oxohept-3-enedioate <=> 2,4-Dihydroxyhept-2-enedioate. 2-Oxohept-3-enedioate + H2O <=> 2,4-Dihydroxyhept-2-enedioate (R04132, EC 4.2.1.-). Catalysed by 2-oxo-hept-3-ene-1,7-dioate hydratase: A2T55_04365.
* Formaldehyde <=> Formate. Formaldehyde + NAD+ + H2O <=> Formate + NADH + H+ (R00604, EC 1.2.1.46). Catalysed by glutathione-independent formaldehyde dehydrogenase: A2T55_01500.
* S-(Hydroxymethyl)glutathione <=> S-Formylglutathione. S-(Hydroxymethyl)glutathione + NAD+ <=> S-Formylglutathione + NADH + H+ (R06983, EC 1.1.1.284). Catalysed by S-(hydroxymethyl)glutathione dehydrogenase / alcohol dehydrogenase: A2T55_11060.
* Dopamine <=> 3,4-Dihydroxyphenylacetaldehyde. Dopamine + H2O + Oxygen <=> 3,4-Dihydroxyphenylacetaldehyde + Ammonia + Hydrogen peroxide (R04300, EC 1.4.3.21). Catalysed by primary-amine oxidase: A2T55_03850.
* 5-Oxoproline <=> L-Glutamate. ATP + 5-Oxoproline + 2 H2O <=> ADP + Orthophosphate + L-Glutamate (R00251, EC 3.5.2.9). Catalysed by 5-oxoprolinase (ATP-hydrolysing) subunit A: A2T55_12575.
* Propanoate <=> Propanoyl-CoA. ATP + Propanoate + CoA <=> AMP + Diphosphate + Propanoyl-CoA (R00925, EC 6.2.1.1, 6.2.1.17). Catalysed by acetyl-CoA synthetase: A2T55_00615, A2T55_03950, A2T55_04985, A2T55_11070; propionyl-CoA synthetase: prpE (A2T55_16630).
* D-Tagatose 6-phosphate <=> D-Tagatose 1,6-bisphosphate. D-Tagatose 6-phosphate + ATP <=> D-Tagatose 1,6-bisphosphate + ADP (R03236, EC 2.7.1.11). Catalysed by ATP-dependent phosphofructokinase / diphosphate-dependent phosphofructokinase: A2T55_05855.
* myo-Inositol 4-phosphate <=> myo-Inositol. myo-Inositol 4-phosphate + H2O <=> myo-Inositol + Orthophosphate (R01186, EC 3.1.3.25). Catalysed by myo-inositol-1(or 4)-monophosphatase: A2T55_02570.
* Agmatine <=> N-Carbamoylputrescine. Agmatine + H2O <=> N-Carbamoylputrescine + Ammonia (R01416, EC 3.5.3.12). Catalysed by agmatine deiminase: A2T55_16555.
* Putrescine <=> 4-Aminobutyraldehyde. Putrescine + Oxygen + H2O <=> 4-Aminobutyraldehyde + Ammonia + Hydrogen peroxide (R01151, EC 1.4.3.10). Catalysed by putrescine oxidase: A2T55_09215.
* 4-Aminobutyraldehyde <=> 4-Aminobutanoate. 4-Aminobutyraldehyde + NADP+ + H2O <=> 4-Aminobutanoate + NADPH + H+ (R01986, EC 1.2.1.3). Catalysed by aldehyde dehydrogenase (NAD+): A2T55_03695, A2T55_06735, A2T55_14780.
